Phospholipid Biosynthesis CL(10:0/18:1(11Z)/10:0/18:1(11Z)) (SMP0659084)

Organism: Pseudomonas aeruginosa
Category: Metabolite Pathway / Metabolic
Propagated by homology from SMP0653810

Description
Phospholipids are membrane components in E. coli. The major phospholipids of E. coli are phosphatidylethanolamine, phosphatidylglycerol and cardiolipin. All phospholipids contain sn-glycerol-3-phosphate esterified with fatty acids at the sn-1 and sn-2 positions. The reaction starts from a glycerone phosphate (dihydroxyacetone phosphate) produced in glycolysis. The glycerone phosphate is transformed to a sn-glycerol 3-phosphate (glycerol 3 phosphate) by NADPH driven glycerol-3-phosphate dehydrogenase. Sn-glycerol 3-phosphate is transformed to a 1-acyl-sn-glycerol 3-phosphate(1-oleyl-2-lyso-phosphatidate , 1-palmitoylglycerol 3-phosphate , 1-stearoyl-sn-glycerol 3-phosphate). This can be achieve by a sn-glycerol-3-phosphate 1-0-acyltransferase that interacts either with a long-chain acyl-CoA or with an acyl-[acp]. The 1-acyl-sn-glycerol 3-phosphate is transformed into a 1,2-diacyl-sn-glycerol 3-phosphate through a 1-acylglycerol-3-phosphate O-acyltransferase. This compound is then converted into a CPD-diacylglycerol through a CTP (phosphatidate cytididyltransferase. CPD-diacylglycerol can be transformed either to a L-1-phosphatidylserine or a L-1-phosphatidylglycerol-phosphate through a phosphatidylserine synthase or a phosphatidylglycerophosphate synthase respectively. The L-1-phosphatidylserine transforms into L-1-phosphatidylethanolamine through a phosphatidylserine decarboxylase, o the other hand L-1-phosphatidylglycerol-phosphate gets transformed into a L-1-phosphatidyl-glycerol through a phosphatidylglycerophosphatase. These 2 products combines produce a cardiolipin and a ethanolamine. The L-1 phosphatidyl-glycerol can also interact with cardiolipin synthase resulting in a glycerol and a cardiolipin.